Pathway: O-Antigen nucleotide sugar biosynthesis - Pseudomonas putida DLL-E4
KEGG pathway ppud00541
Organism: Pseudomonas putida DLL-E4 (Prokaryotes > Bacteria > other Gammaproteobacteria > Pseudomonas)
Derived from the reference map by orthology, which does not show that the pathway is active here.
Class: Metabolism > Glycan biosynthesis and metabolism

CMP-KDO biosynthesis, ribulose-5P => CMP-KDO (module M00063, complete in this genome):
Step 1: D-Ribulose 5-phosphate <=> D-Arabinose 5-phosphate. D-Arabinose 5-phosphate <=> D-Ribulose 5-phosphate (R01530, EC 5.3.1.13). Catalysed by arabinose-5-phosphate isomerase: DW66_0948.
Step 2: D-Arabinose 5-phosphate => 3-Deoxy-D-manno-octulosonate 8-phosphate. 3-Deoxy-D-manno-octulosonate 8-phosphate + Orthophosphate <=> Phosphoenolpyruvate + D-Arabinose 5-phosphate + H2O (R03254, EC 2.5.1.55). Catalysed by 2-dehydro-3-deoxyphosphooctonate aldolase (KDO 8-P synthase): DW66_1156, DW66_1490.
Step 3: 3-Deoxy-D-manno-octulosonate 8-phosphate => 3-Deoxy-D-manno-octulosonate. 3-Deoxy-D-manno-octulosonate 8-phosphate + H2O <=> 3-Deoxy-D-manno-octulosonate + Orthophosphate (R03350, EC 3.1.3.45). Catalysed by 3-deoxy-D-manno-octulosonate 8-phosphate phosphatase (KDO 8-P phosphatase): DW66_0947.
Step 4: 3-Deoxy-D-manno-octulosonate => CMP-3-deoxy-D-manno-octulosonate. CTP + 3-Deoxy-D-manno-octulosonate <=> Diphosphate + CMP-3-deoxy-D-manno-octulosonate (R03351, EC 2.7.7.38). Catalysed by 3-deoxy-manno-octulosonate cytidylyltransferase (CMP-KDO synthetase): DW66_1821.

dTDP-L-Rha biosynthesis, Glc-1P => dTDP-L-Rha (module M00793, complete in this genome):
Step 1: D-Glucose 1-phosphate => dTDP-glucose. dTTP + D-Glucose 1-phosphate <=> Diphosphate + dTDP-glucose (R02328, EC 2.7.7.24). Catalysed by glucose-1-phosphate thymidylyltransferase: DW66_1714.
Step 2: dTDP-glucose => dTDP-4-oxo-6-deoxy-D-glucose. dTDP-glucose <=> dTDP-4-oxo-6-deoxy-D-glucose + H2O (R06513, EC 4.2.1.46). Catalysed by dTDP-glucose 4,6-dehydratase: DW66_1716.
Step 3: dTDP-4-oxo-6-deoxy-D-glucose <=> dTDP-4-dehydro-beta-L-rhamnose (R06514, EC 5.1.3.13). Catalysed by dTDP-4-dehydrorhamnose 3,5-epimerase: DW66_0270, DW66_1713.
Step 4: dTDP-4-dehydro-beta-L-rhamnose => dTDP-L-rhamnose. dTDP-L-rhamnose + NADP+ <=> dTDP-4-dehydro-beta-L-rhamnose + NADPH + H+ (R02777, EC 1.1.1.133). Catalysed by dTDP-4-dehydrorhamnose reductase: DW66_0511, DW66_1715.

UDP-QuiNAc biosynthesis, UDP-GlcNAc => UDP-QuiNAc (module M01009, complete in this genome):
Step 1: UDP-N-acetyl-alpha-D-glucosamine => UDP-2-acetamido-4-dehydro-2,6-dideoxyglucose. UDP-N-acetyl-alpha-D-glucosamine <=> UDP-2-acetamido-4-dehydro-2,6-dideoxyglucose + H2O (R10266, EC 4.2.1.135). Catalysed by UDP-N-acetylglucosamine 4,6-dehydratase: DW66_1727.
Step 2: UDP-2-acetamido-4-dehydro-2,6-dideoxyglucose => UDP-2-acetamido-2,6-dideoxy-alpha-D-glucose. UDP-2-acetamido-4-dehydro-2,6-dideoxyglucose + NADPH + H+ <=> UDP-2-acetamido-2,6-dideoxy-alpha-D-glucose + NADP+ (R12556, EC 1.1.1.426). Catalysed by UDP-N-acetyl-alpha-D-quinovosamine dehydrogenase: DW66_1725. Alternatively: UDP-2-acetamido-4-dehydro-2,6-dideoxyglucose + NADH + H+ <=> UDP-2-acetamido-2,6-dideoxy-alpha-D-glucose + NAD+ (R12760, EC 1.1.1.426). Catalysed by UDP-N-acetyl-alpha-D-quinovosamine dehydrogenase: DW66_1725.

GDP-6-deoxy-Tal biosynthesis, GDP-Man => GDP-6-deoxy-Tal (module M01019, complete in this genome):
Step 1: GDP-mannose => GDP-4-dehydro-6-deoxy-D-mannose. GDP-mannose <=> GDP-4-dehydro-6-deoxy-D-mannose + H2O (R00888, EC 4.2.1.47). Catalysed by GDPmannose 4,6-dehydratase: DW66_1722.
Step 2: GDP-4-dehydro-6-deoxy-D-mannose => GDP-6-deoxy-D-talose. GDP-6-deoxy-D-talose + NAD+ <=> GDP-4-dehydro-6-deoxy-D-mannose + NADH + H+ (R03396, EC 1.1.1.135). Catalysed by GDP-6-deoxy-D-talose 4-dehydrogenase: DW66_1721. Alternatively: GDP-6-deoxy-D-talose + NADP+ <=> GDP-4-dehydro-6-deoxy-D-mannose + NADPH + H+ (R03398, EC 1.1.1.135). Catalysed by GDP-6-deoxy-D-talose 4-dehydrogenase: DW66_1721.

ADP-LDmanHep biosynthesis, sedoheptulose-7P => ADP-LDmanHep (module M00064, partly present):
Step 1: Sedoheptulose 7-phosphate <=> D-glycero-beta-D-manno-Heptose 7-phosphate (R05645, EC 5.3.1.28). Catalysed by D-sedoheptulose 7-phosphate isomerase: DW66_4759.
Step 2: D-glycero-beta-D-manno-Heptose 7-phosphate => D-glycero-beta-D-manno-Heptose 1,7-bisphosphate. ATP + D-glycero-beta-D-manno-Heptose 7-phosphate <=> ADP + D-glycero-beta-D-manno-Heptose 1,7-bisphosphate (R05646, EC 2.7.1.167). Catalysed by D-beta-D-heptose 7-phosphate kinase / D-beta-D-heptose 1-phosphate adenosyltransferase: DW66_5165.
Step 3: D-glycero-beta-D-manno-Heptose 1,7-bisphosphate => D-glycero-beta-D-manno-Heptose 1-phosphate. D-glycero-beta-D-manno-Heptose 1,7-bisphosphate + H2O <=> D-glycero-beta-D-manno-Heptose 1-phosphate + Orthophosphate (R05647, EC 3.1.3.82). Catalysed by D-glycero-D-manno-heptose 1,7-bisphosphate phosphatase: DW66_0034.
Step 4: D-glycero-beta-D-manno-Heptose 1-phosphate => ADP-D-glycero-beta-D-manno-heptose. ATP + D-glycero-beta-D-manno-Heptose 1-phosphate <=> Diphosphate + ADP-D-glycero-beta-D-manno-heptose (R05644, EC 2.7.7.70). Catalysed by D-beta-D-heptose 7-phosphate kinase / D-beta-D-heptose 1-phosphate adenosyltransferase: DW66_5165.
Step 5: ADP-D-glycero-beta-D-manno-heptose => ADP-L-glycero-beta-D-manno-heptose. Reaction R05176. No gene is listed for this step.

GDP-DDmanHep biosynthesis, sedoheptulose-7P => GDP-DDmanHep (module M01028, partly present):
Step 1: Sedoheptulose 7-phosphate <=> D-glycero-alpha-D-manno-Heptose 7-phosphate (R09769, EC 5.3.1.28). Catalysed by D-sedoheptulose 7-phosphate isomerase: DW66_4759.
Step 2: D-glycero-alpha-D-manno-Heptose 7-phosphate => D-glycero-alpha-D-manno-Heptose 1,7-bisphosphate. Reaction R09770. No gene is listed for this step.
Step 3: D-glycero-alpha-D-manno-Heptose 1,7-bisphosphate => D-glycero-alpha-D-manno-Heptose 1-phosphate. D-glycero-alpha-D-manno-Heptose 1,7-bisphosphate + H2O <=> D-glycero-alpha-D-manno-Heptose 1-phosphate + Orthophosphate (R09771, EC 3.1.3.83). Catalysed by D-glycero-D-manno-heptose 1,7-bisphosphate phosphatase: DW66_0034.
Step 4: D-glycero-alpha-D-manno-Heptose 1-phosphate => GDP-D-glycero-alpha-D-manno-heptose. Reaction R09772. No gene is listed for this step.

Further reactions:
UDP-glucose => UDP-glucuronate. UDP-glucose + H2O + 2 NAD+ <=> UDP-glucuronate + 2 NADH + 2 H+ (R00286, EC 1.1.1.22). Catalysed by UDPglucose 6-dehydrogenase: DW66_3256.
CDP-4-dehydro-6-deoxy-D-glucose => CDP-4-dehydro-3,6-dideoxy-D-glucose. CDP-4-dehydro-3,6-dideoxy-D-glucose + NAD+ + H2O <=> CDP-4-dehydro-6-deoxy-D-glucose + NADH + H+ (R03391, EC 1.17.1.1). Catalysed by CDP-4-dehydro-6-deoxyglucose reductase, E3: DW66_5461, DW66_5581.
CDP-4-dehydro-6-deoxy-D-glucose => CDP-4-dehydro-3,6-dideoxy-D-glucose. CDP-4-dehydro-3,6-dideoxy-D-glucose + NADP+ + H2O <=> CDP-4-dehydro-6-deoxy-D-glucose + NADPH + H+ (R03392, EC 1.17.1.1). Catalysed by CDP-4-dehydro-6-deoxyglucose reductase, E3: DW66_5461, DW66_5581.
UDP-N-acetyl-alpha-D-glucosamine <=> UDP-N-acetyl-D-mannosamine (R00420, EC 5.1.3.14). Catalysed by UDP-N-acetylglucosamine 2-epimerase (non-hydrolysing): DW66_1734.
D-Mannose 1-phosphate <=> GDP-mannose. GTP + D-Mannose 1-phosphate <=> Diphosphate + GDP-mannose (R00885, EC 2.7.7.13). Catalysed by mannose-1-phosphate guanylyltransferase / mannose-6-phosphate isomerase: DW66_4805.
D-Glucose 1-phosphate <=> UDP-glucose. UTP + D-Glucose 1-phosphate <=> Diphosphate + UDP-glucose (R00289, EC 2.7.7.9). Catalysed by UTP--glucose-1-phosphate uridylyltransferase: DW66_3732.
N-Acetyl-alpha-D-glucosamine 1-phosphate => UDP-N-acetyl-alpha-D-glucosamine. UTP + N-Acetyl-alpha-D-glucosamine 1-phosphate <=> Diphosphate + UDP-N-acetyl-alpha-D-glucosamine (R00416, EC 2.7.7.23). Catalysed by bifunctional UDP-N-acetylglucosamine pyrophosphorylase / glucosamine-1-phosphate N-acetyltransferase: DW66_0003.

Modules complete in this genome:
CMP-KDO biosynthesis, ribulose-5P => CMP-KDO (M00063)
dTDP-L-Rha biosynthesis, Glc-1P => dTDP-L-Rha (M00793)
UDP-QuiNAc biosynthesis, UDP-GlcNAc => UDP-QuiNAc (M01009)
GDP-6-deoxy-Tal biosynthesis, GDP-Man => GDP-6-deoxy-Tal (M01019)
